SRR9220240.asm1 (Gibbons-Lab/2021_microbiome_course_data): Lysine metabolism
Organism: an organism or community that the file does not name
11 reactions and 11 genes.
The model file names no subsystems; reactions are grouped by the subsystem or pathway that their identifiers have in BiGG, VMH, KEGG or MetaCyc, so a group may be only a fragment of its pathway.

1. 5-aminopentanoate:2-oxoglutarate aminotransferase (APTNAT), EC 2.6.1.48
   5-Aminopentanoate + 2-Oxoglutarate <=> L-Glutamate + 5-Oxopentanoate  (cytosol)
   Genes: k141_1250_7

2. Glutarate-semialdehyde:NAD+ oxidoreductase (OXPTNDH), EC 1.2.1.20
   H2O + Nicotinamide adenine dinucleotide + 5-Oxopentanoate <=> Glutarate + 2 H+ + Nicotinamide adenine dinucleotide - reduced  (cytosol)
   Genes: k141_1250_6 or k141_540_22

3. Glutaryl-CoA synthetase (GLCOAS), EC 6.2.1.6
   ATP + Coenzyme A + Glutarate => ADP + Glutaryl-CoA mitochondria + Phosphate  (cytosol)
   Genes: k141_1086_24

4. Glutaryl CoAdihydrolipoamide S succinyltransferase (GLCOASYNT), EC 2.3.1.61
   S-Glutaryldihydrolipoamide + Coenzyme A <=> Dihydrolipoamide + Glutaryl-CoA mitochondria  (cytosol)
   Genes: k141_1086_26 or k141_1086_27

5. Glutaryl-CoA dehydrogenase (citosol) (GLUTCOADHc), EC 1.3.8.6, 1.3.99.7
   Flavin adenine dinucleotide oxidized + Glutaryl-CoA mitochondria + H+ => Crotonoyl-CoA + CO2 + Flavin adenine dinucleotide reduced  (cytosol)
   Genes: k141_1331_32

6. Glutarate hydroxylase (GLUTARH)
   2-Oxoglutarate + Glutarate + O2 => (S)-2-Hydroxyglutarate + CO2 + Succinate  (cytosol)
   Genes: k141_1250_4

7. Lysine racemase (LYSRC), EC 5.1.1.5, 5.1.1.9
   L-Lysine <=> D-Lysine  (cytosol)
   Genes: k141_934_47

8. D Amino acid dehydrogenase (DLYSAD)
   Flavin adenine dinucleotide oxidized + H2O + D-Lysine => 6-Amino-2-oxohexanoate + Flavin adenine dinucleotide reduced + Ammonium  (cytosol)
   Genes: k141_345_18

9. D Lysine2 oxoglutarate aminotransferase (DLYSOXGAT)
   2-Oxoglutarate + D-Lysine <=> 6-Amino-2-oxohexanoate + D-Glutamate  (cytosol)
   Genes: k141_934_48

10. D Lysinepyruvate aminotransferase (DLYSPYRAT)
   D-Lysine + Pyruvate <=> 6-Amino-2-oxohexanoate + D-Alanine  (cytosol)
   Genes: k141_934_48

11. 2 Oxoadipatelipoamde 2 oxidoreductase decarboxylating and acceptor succinylating (OXOADLR), EC 1.2.4.2
   2 Oxoadipate + H+ + Lipoamide => S-Glutaryldihydrolipoamide + CO2  (cytosol)
   Genes: k141_1086_26

Genes: k141_1250_7, k141_345_18, k141_934_48, k141_1086_24, k141_1086_26, k141_1086_27, k141_1250_4, k141_1331_32, k141_934_47, k141_1250_6, k141_540_22